Starch and sucrose metabolism in Streptococcus pneumoniae INV104
Subsystem of AGORA2 Streptococcus pneumoniae INV104, a genome-scale metabolic model of Streptococcus pneumoniae INV104, version 2.01. It holds 20 reactions and 9 genes.

- Maltose + maltotriose -> D-glucose + Maltotetraose in the cytosol. Amylomaltase (maltotriose) (EC 2.4.1.25), encoded by INV104_RS10660. MetaNetX MNXR94163.
- H2O + alpha-Methyl-D-glucoside <-> D-glucose + methanol in the cytosol. beta-glucosidase (methyl-alpha-D-glucoside) (EC 3.2.1.21), encoded by INV104_RS01315 or INV104_RS10155. MetaNetX MNXR94312.
- H2O + beta-Methylglucoside <-> D-glucose + methanol in the cytosol. beta-glucosidase (EC 3.2.1.21), encoded by INV104_RS01315 or INV104_RS10155. MetaNetX MNXR94313.
- Maltose + Maltotetraose -> D-glucose + maltopentaose in the cytosol. Amylomaltase (maltotetraose) (EC 2.4.1.25), encoded by INV104_RS10660. MetaNetX MNXR94164.
- Maltose + maltopentaose -> D-glucose + Maltohexaose in the cytosol. Amylomaltase (maltopentaose) (EC 2.4.1.25), encoded by INV104_RS10660. MetaNetX MNXR94165.
- Maltose + Maltohexaose -> D-glucose + maltoheptaose in the cytosol. Amylomaltase (maltohexaose) (EC 2.4.1.25), encoded by INV104_RS10660. MetaNetX MNXR94166.
- maltoheptaose + phosphate <-> D-Glucose 1-phosphate + Maltohexaose in the cytosol. Maltodextrin phosphorylase (maltoheptaose) (EC 2.4.1.1), encoded by INV104_RS10655. MetaNetX MNXR39736.
- maltopentaose + phosphate <-> D-Glucose 1-phosphate + Maltotetraose in the cytosol. Maltodextrin phosphorylase (maltopentaose) (EC 2.4.1.1), encoded by INV104_RS10655. MetaNetX MNXR83380.
- Maltohexaose + phosphate <-> D-Glucose 1-phosphate + maltopentaose in the cytosol. Maltodextrin phosphorylase (maltohexaose) (EC 2.4.1.1), encoded by INV104_RS10655. MetaNetX MNXR39735.
- glycogen, structure 2 (glycogenin-1,6-{7[1,4-Glc], 4[1,4-Glc]}) + 8 H2O -> 8 D-glucose + glycogen, structure 4 (glycogenin-1,6-{2[1,4-Glc], [1,4-Glc]}) in the extracellular space. Alpha-Amylase, Extracellular (Glygn2 -> Glygn4), no gene assigned. MetaNetX MNXR95833.
- glycogen, structure 4 (glycogenin-1,6-{2[1,4-Glc], [1,4-Glc]}) + H2O -> D-glucose + glycogen, structure 5 (glycogenin-2[1,4-Glc]) in the extracellular space. Oligo-1, 6-Glucosidase (Glygn4 -> Glygn5), Extracellular, no gene assigned. MetaNetX MNXR102083.
- glycogen, structure 5 (glycogenin-2[1,4-Glc]) + H2O -> Tyr-194 of apo-glycogenin protein (primer for glycogen synthesis) + Maltose in the extracellular space. Glucoamylase, Extracellular (Glygn5 -> Malt), no gene assigned. MetaNetX MNXR100033.
- cellobiose + H2O -> 2 D-glucose in the cytosol. 1,4-beta-D-Glucan glucohydrolase (EC 3.2.1.21), encoded by INV104_RS01315 or INV104_RS10155. MetaNetX MNXR6106.
- H2O + Sucrose 6-phosphate -> D-Fructose + D-Glucose 6-phosphate in the cytosol. beta-fructofuranosidase (EC 3.2.1.26), no gene assigned. MetaNetX MNXR82862.
- ADP alpha-D-glucoside(2-) -> ADP + Glycogen + H+ in the cytosol. glycogen synthase (ADPGlc) (EC 2.4.1.21), encoded by INV104_RS05640. MetaNetX MNXR80378.
- Glycogen + phosphate -> D-Glucose 1-phosphate in the cytosol. glycogen phosphorylase, encoded by INV104_RS10655. MetaNetX MNXR93939.
- H2O + Maltose -> 2 D-glucose in the cytosol. Alpha-Glucosidase (EC 3.2.1.20), encoded by INV104_RS01520. KEGG R00028; MetaNetX MNXR101350.
- H2O + Maltose 6-phosphate -> D-Glucose 6-phosphate + D-glucose in the cytosol. maltose-6-phosphate hydrolase (EC 3.2.1.122), no gene assigned. MetaNetX MNXR93691.
- Acetyl-CoA + Maltose <-> Acetyl-maltose + CoA in the cytosol. maltose O-acetyltransferase (EC 2.3.1.79), encoded by INV104_RS01765 or INV104_RS08685. MetaNetX MNXR3392.
- H2O + alpha,alpha-Trehalose 6-phosphate -> D-Glucose 6-phosphate + D-glucose in the cytosol. trehalose-6-phosphate hydrolase (EC 3.2.1.93), encoded by INV104_RS09300. MetaNetX MNXR93690.